D-Amino acid metabolism - Pectobacterium parmentieri SCC3193
KEGG pathway pec00470
Organism: Pectobacterium parmentieri SCC3193 (Prokaryotes > Bacteria > Enterobacteria > Pectobacterium)
The steps and any description are KEGG's general ones. This genome's genes are matched to them by orthology.
Class: Metabolism > Metabolism of other amino acids

[Reactions]
- D-Ornithine <=> 5-Amino-2-oxopentanoic acid. D-Ornithine + 2-Oxo acid <=> 5-Amino-2-oxopentanoic acid + D-Amino acid (R02459, EC 2.6.1.21). Catalysed by D-alanine transaminase: W5S_1288.
- D-Arginine <=> 5-Guanidino-2-oxopentanoate. D-Arginine + 2-Oxo acid <=> 5-Guanidino-2-oxopentanoate + D-Amino acid (R02924, EC 2.6.1.21). Catalysed by D-alanine transaminase: W5S_1288.
- L-Arginine <=> D-Arginine (R00567, EC 5.1.1.10). Catalysed by amino-acid racemase: W5S_3158.
- L-Alanine <=> D-Alanine (R00401, EC 5.1.1.1). Catalysed by alanine racemase: W5S_3778.
- D-Alanine <=> Pyruvate. D-Alanine + 2-Oxoglutarate <=> Pyruvate + D-Glutamate (R01148, EC 2.6.1.21). Catalysed by D-alanine transaminase: W5S_1288.
- D-Alanine => D-Alanyl-D-alanine. ATP + 2 D-Alanine <=> ADP + Orthophosphate + D-Alanyl-D-alanine (R01150, EC 6.3.2.4). Catalysed by D-alanine-D-alanine ligase: W5S_3918.
- D-Alanine <=> Pyruvate. D-Amino acid + Pyruvate <=> 2-Oxo acid + D-Alanine (R01344, EC 2.6.1.21). Catalysed by D-alanine transaminase: W5S_1288.
- D-Alanine => O-D-Alanyl-poly(ribitol phosphate). ATP + D-Alanine + Poly(ribitol phosphate) <=> AMP + Diphosphate + O-D-Alanyl-poly(ribitol phosphate) (R02718, EC 6.1.1.13). Catalysed by D-alanine--poly(phosphoribitol) ligase subunit 1: W5S_1271; D-alanine--poly(phosphoribitol) ligase subunit 2: W5S_1272.
- L-Aspartate <=> D-Aspartate (R00491, EC 5.1.1.13). Catalysed by aspartate racemase: W5S_1692, W5S_1717, W5S_2652.
- L-Glutamine <=> D-Glutamine (R00579, EC 5.1.1.10). Catalysed by amino-acid racemase: W5S_3158.
- D-Glutamate => UDP-N-acetylmuramoyl-L-alanyl-D-glutamate. ATP + UDP-N-acetylmuramoyl-L-alanine + D-Glutamate <=> ADP + Orthophosphate + UDP-N-acetylmuramoyl-L-alanyl-D-glutamate (R02783, EC 6.3.2.9). Catalysed by UDP-N-acetylmuramoylalanine--D-glutamate ligase: W5S_3922.
- N-Acetyl-D-glutamate <=> N-Acetyl-L-glutamate (R13097, EC 5.1.1.25). Catalysed by L-Ala-D/L-Glu epimerase / N-acetyl-D-glutamate racemase: W5S_4548, W5S_1289.
- L-Glutamate <=> D-Glutamate (R00260, EC 5.1.1.3). Catalysed by glutamate racemase: W5S_0201.
- L-Serine <=> D-Serine (R00589, EC 5.1.1.10). Catalysed by amino-acid racemase: W5S_3158.
- L-Ornithine <=> D-Ornithine (R00672, EC 5.1.1.10). Catalysed by amino-acid racemase: W5S_3158.
- D-Phenylalanine => Phenylpyruvate. D-Phenylalanine + H2O + Quinone <=> Phenylpyruvate + Ammonia + Hydroquinone (R01374, EC 1.4.5.1). Catalysed by D-amino-acid dehydrogenase: W5S_2194.
- D-Phenylalanine <=> Phenylpyruvate. D-Phenylalanine + 2-Oxoglutarate <=> Phenylpyruvate + D-Glutamate (R01582, EC 2.6.1.21). Catalysed by D-alanine transaminase: W5S_1288.
- L-Cysteine <=> D-Cysteine (R00903, EC 5.1.1.10). Catalysed by amino-acid racemase: W5S_3158.
- LL-2,6-Diaminoheptanedioate <=> meso-2,6-Diaminoheptanedioate (R02735, EC 5.1.1.7). Catalysed by diaminopimelate epimerase: W5S_4323.
- meso-2,6-Diaminoheptanedioate => L-Lysine. meso-2,6-Diaminoheptanedioate <=> L-Lysine + CO2 (R00451, EC 4.1.1.20). Catalysed by diaminopimelate decarboxylase: W5S_3760.
- L-Lysine <=> D-Lysine (R00460, EC 5.1.1.10). Catalysed by amino-acid racemase: W5S_3158.
- D-Lysine => 6-Amino-2-oxohexanoate. D-Lysine + 2-Oxo acid <=> 6-Amino-2-oxohexanoate + D-Amino acid (R02851, EC 2.6.1.21). Catalysed by D-alanine transaminase: W5S_1288.
